# Cardiolipin Biosynthesis CL(18:4(6Z,9Z,12Z,15Z)/16:0/22:6(4Z,7Z,10Z,13Z,16Z,19Z)/22:5(7Z,10Z,13Z,16Z,19Z)) (SMP0297331)

Organism: Mus musculus
Category: Metabolite Pathway / Metabolic

## Summary
Cardiolipin (CL) is an important component of the inner mitochondrial membrane where it constitutes about 20% of the total lipid composition. It is essential for the optimal function of numerous enzymes that are involved in mitochondrial energy metabolism (Wikipedia). Cardiolipin biosynthesis occurs mainly in the mitochondria, but there also exists an alternative synthesis route for CDP-diacylglycerol that takes place in the endoplasmic reticulum. This second route may supplement this pathway. All membrane-localized enzymes are coloured dark green in the image. First, dihydroxyacetone phosphate (or glycerone phosphate) from glycolysis is used by the cytosolic enzyme glycerol-3-phosphate dehydrogenase [NAD(+)] to synthesize sn-glycerol 3-phosphate. Second, the mitochondrial outer membrane enzyme glycerol-3-phosphate acyltransferase esterifies an acyl-group to the sn-1 position of sn-glycerol 3-phosphate to form 1-acyl-sn-glycerol 3-phosphate (lysophosphatidic acid or LPA). Third, the enzyme 1-acyl-sn-glycerol-3-phosphate acyltransferase converts LPA into phosphatidic acid (PA or 1,2-diacyl-sn-glycerol 3-phosphate) by esterifying an acyl-group to the sn-2 position of the glycerol backbone. PA is then transferred to the inner mitochondrial membrane to continue cardiolipin synthesis. Fourth, magnesium-dependent phosphatidate cytidylyltransferase catalyzes the conversion of PA into CDP-diacylglycerol. Fifth, CDP-diacylglycerol--glycerol-3-phosphate 3-phosphatidyltransferase synthesizes phosphatidylglycerophosphate (PGP). Sixth, phosphatidylglycerophosphatase and protein-tyrosine phosphatase dephosphorylates PGP to form phosphatidylglycerol (PG). Last, cardiolipin synthase catalyzes the synthesis of cardiolipin by transferring a phosphatidyl group from a second CDP-diacylglycerol to PG. It requires a divalent metal cation cofactor.

## Reactions among these elements
1. Dihydroxyacetone phosphate + NADH => Glycerol 3-phosphate + NAD; catalysed by Glycerol-3-phosphate dehydrogenase [NAD(+)], cytoplasmic (Gpd1)
2. Stearidonoyl-CoA + Glycerol 3-phosphate => Coenzyme A + LysoPA(18:4(6Z,9Z,12Z,15Z)/0:0); catalysed by Glycerol-3-phosphate acyltransferase (Gpam)

## Proteins
Glycerol-3-phosphate dehydrogenase [NAD(+)], cytoplasmic (Gpd1, P13707); Glycerol-3-phosphate dehydrogenase [NAD(+)], cytoplasmic (Gpd1, Q5DTS5); 1-Acyl-sn-glycerol-3-phosphate acyltransferase epsilon (Agpat5, Q9D1E8); 1-acyl-sn-glycerol-3-phosphate acyltransferase epsilon (Agpat5, Q8CGN6); Phosphatidate cytidylyltransferase 2 (Cds2, Q99L43); Phosphatidate cytidylyltransferase 2 (Cds2, Q6NSU1); CDP-diacylglycerol--glycerol-3-phosphate 3-phosphatidyltransferase, mitochondrial (Pgs1, Q8BHF7); CDP-diacylglycerol--glycerol-3-phosphate 3-phosphatidyltransferase, mitochondrial (Pgs1, Q8R4R7); Phosphatidylglycerophosphatase and protein-tyrosine phosphatase 1 (Ptpmt1, Q66GT5); Phosphatidylglycerophosphatase and protein-tyrosine phosphatase 1 (Ptpmt1, Q9D622); Glycerol-3-phosphate acyltransferase; Cardiolipin synthase

## Genes in the diagram
Gpam, Crls1

## Metabolites
CDP-DG(22:6(4Z,7Z,10Z,13Z,16Z,19Z)/22:5(7Z,10Z,13Z,16Z,19Z)); Coenzyme A; Cytidine monophosphate; Cytidine triphosphate; Dihydroxyacetone phosphate; Glycerol 3-phosphate; Hydrogen Ion; LysoPA(18:4(6Z,9Z,12Z,15Z)/0:0); NAD; NADH; PA(18:4(6Z,9Z,12Z,15Z)/16:0); PG(16:0/16:0); Phosphate; Pyrophosphate; Stearidonoyl-CoA; Water

## References
PMID 3027100, PMID 3755721, PMID 3015943, PMID 1721057, PMID 16682971, PMID 16141072